Reactions with no subsystem in an organism or community that the file does not name (part 1 of 3)
Subsystem of Erysipelatoclostridium_2 (cgj-tang/MAMBO_MCMC_run), a genome-scale metabolic model of an organism or community that the file does not name. It holds 354 reactions and 254 genes.

1. Lysophospholipase L2 (2-acylglycerophosphoglycerol, n-C18:1), EC 3.1.1.5
   H2O + 2-Acyl-sn-glycero-3-phosphoglycerol octadec-11-enoyl <=> H+ + Glycerophosphoglycerol + octadecenoate  (cytosol_0)
   Genes: (kb|g.1526.peg.88) or (kb|g.1526.peg.255)

2. Lysophospholipase L1 (2-acylglycerophosphoglycerol, n-C16:1) (periplasm), EC 3.1.1.5
   H2O + 1-Acyl-sn-glycero-3-phosphoglycerol hexadec-9-enoyl <=> H+ + Glycerophosphoglycerol + hexadecenoate  (cytosol_0)
   Genes: (kb|g.1526.peg.88) or (kb|g.1526.peg.255)

3. Lysophospholipase L1 (2-acylglycerophosphoglycerol, n-C18:1) (periplasm), EC 3.1.1.5
   H2O + 1-Acyl-sn-glycero-3-phosphoglycerol octadec-11-enoyl <=> H+ + Glycerophosphoglycerol + octadecenoate  (cytosol_0)
   Genes: (kb|g.1526.peg.88) or (kb|g.1526.peg.255)

4. Lysophospholipase L1 (2-acylglycerophosphoglycerol, n-C14:1) (periplasm), EC 3.1.1.5
   H2O + 1-Acyl-sn-glycero-3-phosphoglycerol tetradec-7-enoyl <=> H+ + Glycerophosphoglycerol + tetradecenoate  (cytosol_0)
   Genes: (kb|g.1526.peg.88) or (kb|g.1526.peg.255)

5. Glycerophosphodiester phosphodiesterase (Glycerophosphoglycerol), EC 3.1.4.46
   H2O + Glycerophosphoglycerol => Glycerol-3-phosphate + Glycerol  (cytosol_0)
   Genes: (kb|g.1526.peg.2286) or (kb|g.1526.peg.663)

6. Lysophospholipase L1 (2-acylglycerophosphotidate, n-C16:1) (periplasm), EC 3.1.1.5
   H2O + 1-hexadec-9-enoyl-sn-glycerol 3-phosphate <=> H+ + Glycerol-3-phosphate + hexadecenoate  (cytosol_0)
   Genes: (kb|g.1526.peg.88) or (kb|g.1526.peg.255)

7. Lysophospholipase L2 (2-acylglycerophosphotidate, n-C18:1), EC 3.1.1.5
   H2O + 2-octadec-11-enoyl-sn-glycerol 3-phosphate <=> H+ + Glycerol-3-phosphate + octadecenoate  (cytosol_0)
   Genes: (kb|g.1526.peg.88) or (kb|g.1526.peg.255)

8. isoheptadecanoyl-CDPdiacylglycerol:sn-glycerol-3-phosphate 3-phosphatidyltransferase, EC 2.7.8.5
   Glycerol-3-phosphate + CDP-1,2-diisoheptadecanoylglycerol <=> CMP + Diisoheptadecanoylphosphatidylglycerophosphate  (cytosol_0)
   Genes: kb|g.1526.peg.94

9. isoheptadecanoyl-Phosphatidylglycerophosphate phosphohydrolase, EC 3.1.3.27
   H2O + Diisoheptadecanoylphosphatidylglycerophosphate => Phosphate + H+ + Diisoheptadecanoylphosphatidylglycerol  (cytosol_0)
   Genes: (kb|g.1526.peg.2077) or (kb|g.1526.peg.2653)

10. isoheptadecanoyl-cardiolipin synthase
   2 Diisoheptadecanoylphosphatidylglycerol <=> Glycerol + Isoheptadecanoylcardiolipin (B. subtilis)  (cytosol_0)
   Genes: kb|g.1526.peg.1529

11. isopentadecanoyl-cardiolipin synthase
   2 Diisopentadecanoylphosphatidylglycerol <=> Glycerol + Isopentadecanoylcardiolipin (B. subtilis)  (cytosol_0)
   Genes: kb|g.1526.peg.1529

12. palmitoyl-cardiolipin synthase
   2 Phosphatidylglycerol dihexadecanoyl <=> Glycerol + Palmitoylcardiolipin (B. subtilis)  (cytosol_0)
   Genes: kb|g.1526.peg.1529

13. anteisoheptadecanoyl-cardiolipin synthase
   2 Dianteisoheptadecanoylphosphatidylglycerol <=> Glycerol + Anteisoheptadecanoylcardiolipin (B. subtilis)  (cytosol_0)
   Genes: kb|g.1526.peg.1529

14. anteisopentadecanoyl-cardiolipin synthase
   2 Dianteisopentadecanoylphosphatidylglycerol <=> Glycerol + Anteisopentadecanoylcardiolipin (B. subtilis)  (cytosol_0)
   Genes: kb|g.1526.peg.1529

15. myristoyl-cardiolipin synthase
   2 Phosphatidylglycerol ditetradecanoyl <=> Glycerol + Myristoylcardiolipin (B. subtilis)  (cytosol_0)
   Genes: kb|g.1526.peg.1529

16. isohexadecanoyl-cardiolipin synthase
   2 Diisohexadecanoylphosphatidylglycerol <=> Glycerol + Isohexadecanoylcardiolipin (B. subtilis)  (cytosol_0)
   Genes: kb|g.1526.peg.1529

17. isotetradecanoyl-cardiolipin synthase
   2 Diisotetradecanoylphosphatidylglycerol <=> Glycerol + Isotetradecanoylcardiolipin (B. subtilis)  (cytosol_0)
   Genes: kb|g.1526.peg.1529

18. stearoyl-cardiolipin synthase
   2 Phosphatidylglycerol dioctadecanoyl <=> Glycerol + Stearoylcardiolipin (B. subtilis)  (cytosol_0)
   Genes: kb|g.1526.peg.1529

19. GramPositiveBiomass auto biomass
   37.16 H2O + 41.2914 ATP + 0.00793966 NAD + 0.00793966 NADP + 0.00793966 CoA + 0.00793966 FAD + 0.00793966 Pyridoxal phosphate + 0.00793966 S-Adenosyl-L-methionine + 0.261005 L-Glutamate + 0.00793966 Heme + 0.00793966 Mn2+ + 0.409331 Glycine + 0.00793966 Zn2+ + 0.267561 L-Alanine + 0.0424026 GTP + 0.323695 L-Lysine + 0.148326 L-Aspartate + 0.00793966 GSH + 0.00793966 Sulfate + 0.193398 L-Arginine + 0.0261242 CTP + 0.261005 L-Glutamine + 0.216753 L-Serine + 0.00793966 TPP + 0.00793966 Cu2+ + 0.113498 L-Methionine + 0.0282247 UTP + 0.00793966 Ca2+ + 0.0544956 L-Tryptophan + 0.176189 L-Phenylalanine + 0.11104 L-Tyrosine + 0.056954 L-Cysteine + 0.00793966 Tetrahydrofolate + 0.00793966 Cl- + 0.34746 L-Leucine + 0.0184434 dATP + 0.00793966 Putrescine + 0.0819482 L-Histidine + 0.161028 L-Proline + 0.148326 L-Asparagine + 0.00793966 Co2+ + 0.307716 L-Valine + 0.186842 L-Threonine + 0.00793966 Calomide + 0.00793966 10-Formyltetrahydrofolate + 0.00793966 K+ + 0.00793966 Riboflavin + 0.0084352 dGTP + 0.00793966 Mg + 0.00793966 Spermidine + 0.270429 L-Isoleucine + 0.00793966 5-Methyltetrahydrofolate + 0.0084352 dCTP + 0.0184434 TTP + 0.00793966 Siroheme + 0.00180606 Bactoprenyl diphosphate + 0.00793966 Fe2+ + 0.00793966 fe3 + 0.00180606 tcam + 0.00793966 ACP + 0.00793966 2-Demethylmenaquinone 8 + 0.00793966 Menaquinone 8 + 0.00858713 phosphatidylethanolamine dioctadecanoyl + 0.00858713 Phosphatidylglycerol dioctadecanoyl + 0.00793966 Ubiquinone-8 + 0.00180606 Peptidoglycan polymer (n subunits) + 0.00180606 glycerol teichoic acid (n=45), linked, unsubstituted + 0.00180606 glycerol teichoic acid (n=45), linked, D-ala substituted + 0.00180606 glycerol teichoic acid (n=45), linked, glucose substituted + 0.00858713 Diisoheptadecanoylphosphatidylethanolamine + 0.00858713 Dianteisoheptadecanoylphosphatidylethanolamine + 0.00858713 Diisoheptadecanoylphosphatidylglycerol + 0.00858713 Dianteisoheptadecanoylphosphatidylglycerol + 0.00180606 Stearoyllipoteichoic acid (n=24), linked, unsubstituted + 0.00180606 Isoheptadecanoyllipoteichoic acid (n=24), linked, unsubstituted + 0.00180606 Anteisoheptadecanoyllipoteichoic acid (n=24), linked, unsubstituted + 0.00180606 Stearoyllipoteichoic acid (n=24), linked, glucose substituted + 0.00180606 Isoheptadecanoyllipoteichoic acid (n=24), linked, glucose substituted + 0.00180606 Anteisoheptadecanoyllipoteichoic acid (n=24), linked, glucose substituted + 0.00180606 Stearoyllipoteichoic acid (n=24), linked, N-acetyl-D-glucosamine + 0.00180606 Isoheptadecanoyllipoteichoic acid (n=24), linked, N-acetyl-D-glucosamine + 0.00180606 Anteisoheptadecanoyllipoteichoic acid (n=24), linked, N-acetyl-D-glucosamine + 0.00180606 Stearoyllipoteichoic acid (n=24), linked, D-alanine substituted + 0.00180606 Isoheptadecanoyllipoteichoic acid (n=24), linked, D-alanine substituted + 0.00180606 Anteisoheptadecanoyllipoteichoic acid (n=24), linked, D-alanine substituted + 0.00858713 Stearoylcardiolipin (B. subtilis) + 0.00858713 Isoheptadecanoylcardiolipin (B. subtilis) + 0.00858713 Anteisoheptadecanoylcardiolipin (B. subtilis) + Protein biosynthesis + DNA replication + RNA transcription => 41.257 ADP + 41.2491 Phosphate + 0.184903 PPi + 41.257 H+ + 0.00793966 Dimethylbenzimidazole + 0.00793966 Cobinamide + Biomass + 0.00793966 apo-ACP + 0.00722423 Peptidoglycan polymer (n-1 subunits)  (cytosol_0)

20. Peptidoglycan subunit synthesis
   Undecaprenyl-diphospho-N-acetylmuramoyl--N-acetylglucosamine-L-ala-D-glu-meso-2-6-diaminopimeloyl-D-ala-D-ala + Peptidoglycan polymer (n-1 subunits) <=> Bactoprenyl diphosphate + Peptidoglycan polymer (n subunits)  (cytosol_0)
   Genes: (kb|g.1526.peg.2381) or (kb|g.1526.peg.2348) or (kb|g.1526.peg.1410)

21. Teichoic acid (glucose substituted) export, EC 3.6.3.40
   Prenol-45n teichoic acid-glucose substituted + Peptidoglycan polymer (n-1 subunits) <=> Undecaprenylphosphate + glycerol teichoic acid (n=45), linked, glucose substituted  (cytosol_0)
   Genes: (kb|g.1526.peg.1286) and (kb|g.1526.peg.1139)

22. Teichoic acid (unsubstituted) export, EC 3.6.3.40
   Prenol-45n teichoic acid + Peptidoglycan polymer (n-1 subunits) <=> Undecaprenylphosphate + glycerol teichoic acid (n=45), linked, unsubstituted  (cytosol_0)
   Genes: (kb|g.1526.peg.1286) and (kb|g.1526.peg.1139)

23. Teichoic acid (D-alanine substituted) export, EC 3.6.3.40
   Prenol-45n teichoic acid-alanine substituted + Peptidoglycan polymer (n-1 subunits) <=> Undecaprenylphosphate + glycerol teichoic acid (n=45), linked, D-ala substituted  (cytosol_0)
   Genes: (kb|g.1526.peg.1286) and (kb|g.1526.peg.1139)

24. anteisoheptadecanoyl-glycerol-3-phosphate O-acyltransferase, EC 2.3.1.15
   Glycerol-3-phosphate + fa12coa => CoA + 1-anteisoheptadecanoyl-sn-glycerol 3-phosphate  (cytosol_0)
   Genes: (kb|g.1526.peg.1036) and (kb|g.1526.peg.705)

25. anteisoheptadecanoyl-1-acylglycerol-3-phosphate O-acyltransferase, EC 2.3.1.51
   fa12coa + 1-anteisoheptadecanoyl-sn-glycerol 3-phosphate => CoA + 1,2-dianteisoheptadecanoyl-sn-glycerol 3-phosphate  (cytosol_0)
   Genes: kb|g.1526.peg.1526

26. anteisoheptadecanoyl-phosphatidate cytidylyltransferase, EC 2.7.7.41
   CTP + 1,2-dianteisoheptadecanoyl-sn-glycerol 3-phosphate <=> PPi + CDP-1,2-dianteisoheptadecanoylglycerol  (cytosol_0)
   Genes: kb|g.1526.peg.1683

27. anteisoheptadecanoyl-CDPdiacylglycerol-serine O-phosphatidyltransferase, EC 2.7.8.8
   L-Serine + CDP-1,2-dianteisoheptadecanoylglycerol => CMP + H+ + Dianteisoheptadecanoylphosphatidylserine  (cytosol_0)
   Genes: kb|g.1526.peg.2461

28. anteisoheptadecanoyl-phosphatidylserine decarboxylase, EC 4.1.1.65
   2 H+ + Dianteisoheptadecanoylphosphatidylserine <=> CO2 + Dianteisoheptadecanoylphosphatidylethanolamine  (cytosol_0)
   Genes: kb|g.1526.peg.2302

29. anteisoheptadecanoyl-CDPdiacylglycerol:sn-glycerol-3-phosphate 3-phosphatidyltransferase, EC 2.7.8.5
   Glycerol-3-phosphate + CDP-1,2-dianteisoheptadecanoylglycerol <=> CMP + Dianteisoheptadecanoylphosphatidylglycerophosphate  (cytosol_0)
   Genes: kb|g.1526.peg.94

30. anteisoheptadecanoyl-Phosphatidylglycerophosphate phosphohydrolase, EC 3.1.3.27
   H2O + Dianteisoheptadecanoylphosphatidylglycerophosphate => Phosphate + H+ + Dianteisoheptadecanoylphosphatidylglycerol  (cytosol_0)
   Genes: (kb|g.1526.peg.2077) or (kb|g.1526.peg.2653)

31. anteisoheptadecanoyl-phosphatidic acid phosphatase, EC 3.1.3.4
   H2O + 1,2-dianteisoheptadecanoyl-sn-glycerol 3-phosphate => Phosphate + H+ + 1,2-Dianteisoheptadecanoyl-sn-glycerol  (cytosol_0)
   Genes: unknown gene

32. anteisoheptadecanoyl-UDP-glucosyltransferase (monoglucosyl)
   UDP-glucose + 1,2-Dianteisoheptadecanoyl-sn-glycerol => UDP + Monoglucosyl-1,2 dianteisoheptadecanoylglycerol  (cytosol_0)
   Genes: unknown gene

33. anteisoheptadecanoyl-UDP-glucosyltransferase (diglucosyl)
   UDP-glucose + Monoglucosyl-1,2 dianteisoheptadecanoylglycerol => UDP + Diglucosyl-1,2 dianteisoheptadecanoylglycerol  (cytosol_0)
   Genes: unknown gene

34. anteisoheptadecanoyl-lipoteichoic acid synthesis (n=24), linked, unsubstituted, EC 2.7.8.12
   24 CDPglycerol + Diglucosyl-1,2 dianteisoheptadecanoylglycerol <=> 24 CMP + Anteisoheptadecanoyllipoteichoic acid (n=24), linked, unsubstituted  (cytosol_0)
   Genes: (kb|g.1526.peg.1055) or (kb|g.1526.peg.1095)

35. anteisoheptadecanoyl-lipoteichoic acid synthesis (n=24), linked, glucose substituted, EC 2.4.1.52
   24 UDP-glucose + Anteisoheptadecanoyllipoteichoic acid (n=24), linked, unsubstituted <=> 24 UDP + Anteisoheptadecanoyllipoteichoic acid (n=24), linked, glucose substituted  (cytosol_0)
   Genes: kb|g.1526.peg.2145

36. anteisoheptadecanoyl-lipoteichoic acid synthesis (n=24), linked, N-acetylglucosamine substituted, EC 2.7.8.-
   24 UDP-N-acetylglucosamine + Anteisoheptadecanoyllipoteichoic acid (n=24), linked, unsubstituted <=> 24 UDP + Anteisoheptadecanoyllipoteichoic acid (n=24), linked, N-acetyl-D-glucosamine  (cytosol_0)
   Genes: kb|g.1526.peg.2335

37. anteisoheptadecanoyl-lipoteichoic acid synthesis (n=24), unlinked, D-alanine substituted
   24 ATP + 24 D-Alanine + Anteisoheptadecanoyllipoteichoic acid (n=24), linked, unsubstituted => 24 PPi + 24 AMP + Anteisoheptadecanoyllipoteichoic acid (n=24), linked, D-alanine substituted  (cytosol_0)
   Genes: unknown gene

38. Lysophospholipase L2 (2-acylglycerophosphotidate, n-C18:0), EC 3.1.1.5
   H2O + 2-octadecanoyl-sn-glycerol 3-phosphate <=> H+ + Glycerol-3-phosphate + ocdca  (cytosol_0)
   Genes: (kb|g.1526.peg.88) or (kb|g.1526.peg.255)

39. myristoyl-glycerol-3-phosphate O-acyltransferase, EC 2.3.1.15
   Glycerol-3-phosphate + Myristoyl-CoA => CoA + 1-tetradecanoyl-sn-glycerol 3-phosphate  (cytosol_0)
   Genes: (kb|g.1526.peg.1036) and (kb|g.1526.peg.705)

40. myristoyl-1-acylglycerol-3-phosphate O-acyltransferase, EC 2.3.1.51
   Myristoyl-CoA + 1-tetradecanoyl-sn-glycerol 3-phosphate => CoA + 1,2-ditetradecanoyl-sn-glycerol 3-phosphate  (cytosol_0)
   Genes: kb|g.1526.peg.1526

41. CDP-diacylglycerol synthetase (n-C14:0), EC 2.7.7.41
   CTP + 1,2-ditetradecanoyl-sn-glycerol 3-phosphate <=> PPi + CDP-1,2-ditetradecanoylglycerol  (cytosol_0)
   Genes: kb|g.1526.peg.1683

42. Phosphatidylserine syntase (n-C14:0), EC 2.7.8.8
   L-Serine + CDP-1,2-ditetradecanoylglycerol => CMP + H+ + phosphatidylserine ditetradecanoyl  (cytosol_0)
   Genes: kb|g.1526.peg.2461

43. Phosphatidylserine decarboxylase (n-C14:0), EC 4.1.1.65
   2 H+ + phosphatidylserine ditetradecanoyl <=> CO2 + phosphatidylethanolamine ditetradecanoyl  (cytosol_0)
   Genes: kb|g.1526.peg.2302

44. Phosphatidylglycerol synthase (n-C14:0), EC 2.7.8.5
   Glycerol-3-phosphate + CDP-1,2-ditetradecanoylglycerol <=> CMP + Phosphatidylglycerophosphate ditetradecanoyl  (cytosol_0)
   Genes: kb|g.1526.peg.94

45. phosphatidylglycerol phosphate phosphatase (n-C14:0), EC 3.1.3.27
   H2O + Phosphatidylglycerophosphate ditetradecanoyl => Phosphate + H+ + Phosphatidylglycerol ditetradecanoyl  (cytosol_0)
   Genes: (kb|g.1526.peg.2077) or (kb|g.1526.peg.2653)

46. Lysophospholipase L1 (2-acylglycerophosphotidate, n-C14:0) (periplasm), EC 3.1.1.5
   H2O + 1-tetradecanoyl-sn-glycerol 3-phosphate <=> H+ + Glycerol-3-phosphate + Myristic acid  (cytosol_0)
   Genes: (kb|g.1526.peg.88) or (kb|g.1526.peg.255)

47. glycerol-3-phosphate acyltransferase (C16:0), EC 2.3.1.15
   Glycerol-3-phosphate + Palmitoyl-ACP => ACP + 1-hexadecanoyl-sn-glycerol 3-phosphate  (cytosol_0)
   Genes: (kb|g.1526.peg.1036) and (kb|g.1526.peg.705)

48. 2-methylpropionyl-CoA:[acyl-carrier-protein] transferase, EC 2.3.1.0
   Isobutyryl-CoA + ACP <=> CoA + isobutyryl-ACP  (cytosol_0)
   Genes: kb|g.1526.peg.1688

49. 2-methylpropionyl-ACP:malonyl-[acyl-carrier-protein] C-acyltransferase (decarboxylating), EC 2.3.1.0
   H+ + Malonyl-acyl-carrierprotein- + isobutyryl-ACP => CO2 + ACP + 4-methyl-3-oxo-pentanoyl-ACP  (cytosol_0)
   Genes: (kb|g.1526.peg.1907) and (kb|g.1526.peg.1587)

50. 13-methyl-tetra-decanoyl-ACP:[acyl-carrier-protein] transferase, EC 2.3.1.0
   CoA + 13-methyl-tetra-decanoyl-ACP <=> fa3coa + ACP  (cytosol_0)
   Genes: kb|g.1526.peg.1688

51. isopentadecanoyl-1-acylglycerol-3-phosphate O-acyltransferase, EC 2.3.1.51
   fa3coa + 1-isopentadecanoyl-sn-glycerol 3-phosphate => CoA + 1,2-diisopentadecanoyl-sn-glycerol 3-phosphate  (cytosol_0)
   Genes: kb|g.1526.peg.1526

52. isopentadecanoyl-phosphatidate cytidylyltransferase, EC 2.7.7.41
   CTP + 1,2-diisopentadecanoyl-sn-glycerol 3-phosphate <=> PPi + CDP-1,2-diisopentadecanoylglycerol  (cytosol_0)
   Genes: kb|g.1526.peg.1683

53. isopentadecanoyl-CDPdiacylglycerol-serine O-phosphatidyltransferase, EC 2.7.8.8
   L-Serine + CDP-1,2-diisopentadecanoylglycerol => CMP + H+ + Diisopentadecanoylphosphatidylserine  (cytosol_0)
   Genes: kb|g.1526.peg.2461

54. isopentadecanoyl-phosphatidylserine decarboxylase, EC 4.1.1.65
   2 H+ + Diisopentadecanoylphosphatidylserine <=> CO2 + Diisopentadecanoylphosphatidylethanolamine  (cytosol_0)
   Genes: kb|g.1526.peg.2302

55. isopentadecanoyl-CDPdiacylglycerol:sn-glycerol-3-phosphate 3-phosphatidyltransferase, EC 2.7.8.5
   Glycerol-3-phosphate + CDP-1,2-diisopentadecanoylglycerol <=> CMP + Diisopentadecanoylphosphatidylglycerophosphate  (cytosol_0)
   Genes: kb|g.1526.peg.94

56. isopentadecanoyl-Phosphatidylglycerophosphate phosphohydrolase, EC 3.1.3.27
   H2O + Diisopentadecanoylphosphatidylglycerophosphate => Phosphate + H+ + Diisopentadecanoylphosphatidylglycerol  (cytosol_0)
   Genes: (kb|g.1526.peg.2077) or (kb|g.1526.peg.2653)

57. isopentadecanoyl-glycerol-3-phosphate O-acyltransferase, EC 2.3.1.15
   Glycerol-3-phosphate + fa3coa => CoA + 1-isopentadecanoyl-sn-glycerol 3-phosphate  (cytosol_0)
   Genes: (kb|g.1526.peg.1036) and (kb|g.1526.peg.705)

58. 14-methyl-hexa-decanoyl-ACP:[acyl-carrier-protein] transferase, EC 2.3.1.0
   CoA + 14-methyl-hexa-decanoyl-ACP <=> fa12coa + ACP  (cytosol_0)
   Genes: kb|g.1526.peg.1688

59. stearyl-ACP:[acyl-carrier-protein] transferase, EC 2.3.1.3
   CoA + Octodecanoyl-ACP <=> strcoa + ACP  (cytosol_0)
   Genes: kb|g.1526.peg.1688

60. stearoyl-1-acylglycerol-3-phosphate O-acyltransferase, EC 2.3.1.51
   strcoa + 1-octadecanoyl-sn-glycerol 3-phosphate => CoA + 1,2-dioctadecanoyl-sn-glycerol 3-phosphate  (cytosol_0)
   Genes: kb|g.1526.peg.1526

61. CDP-diacylglycerol synthetase (n-C18:0), EC 2.7.7.41
   CTP + 1,2-dioctadecanoyl-sn-glycerol 3-phosphate <=> PPi + CDP-1,2-dioctadecanoylglycerol  (cytosol_0)
   Genes: kb|g.1526.peg.1683

62. Phosphatidylserine syntase (n-C18:0), EC 2.7.8.8
   L-Serine + CDP-1,2-dioctadecanoylglycerol => CMP + H+ + phosphatidylserine dioctadecanoyl  (cytosol_0)
   Genes: kb|g.1526.peg.2461

63. Phosphatidylserine decarboxylase (n-C18:0), EC 4.1.1.65
   2 H+ + phosphatidylserine dioctadecanoyl <=> CO2 + phosphatidylethanolamine dioctadecanoyl  (cytosol_0)
   Genes: kb|g.1526.peg.2302

64. Phosphatidylglycerol synthase (n-C18:0), EC 2.7.8.5
   Glycerol-3-phosphate + CDP-1,2-dioctadecanoylglycerol <=> CMP + Phosphatidylglycerophosphate dioctadecanoyl  (cytosol_0)
   Genes: kb|g.1526.peg.94

65. phosphatidylglycerol phosphate phosphatase (n-C18:0), EC 3.1.3.27
   H2O + Phosphatidylglycerophosphate dioctadecanoyl => Phosphate + H+ + Phosphatidylglycerol dioctadecanoyl  (cytosol_0)
   Genes: (kb|g.1526.peg.2077) or (kb|g.1526.peg.2653)

66. Phosphatidate phosphatase (n-C18:0), EC 3.1.3.4
   H2O + 1,2-dioctadecanoyl-sn-glycerol 3-phosphate => Phosphate + H+ + 1,2-Diacyl-sn-glycerol dioctadecanoyl  (cytosol_0)
   Genes: unknown gene

67. stearoyl-UDP-glucosyltransferase (monoglucosyl)
   UDP-glucose + 1,2-Diacyl-sn-glycerol dioctadecanoyl => UDP + Monoglucosyl-1,2 distearoylglycerol  (cytosol_0)
   Genes: unknown gene

68. stearoyl-UDP-glucosyltransferase (diglucosyl)
   UDP-glucose + Monoglucosyl-1,2 distearoylglycerol => UDP + Diglucosyl-1,2 distearoylglycerol  (cytosol_0)
   Genes: unknown gene

69. stearoyl-lipoteichoic acid synthesis (n=24), linked, unsubstituted, EC 2.7.8.12
   24 CDPglycerol + Diglucosyl-1,2 distearoylglycerol <=> 24 CMP + Stearoyllipoteichoic acid (n=24), linked, unsubstituted  (cytosol_0)
   Genes: (kb|g.1526.peg.1055) or (kb|g.1526.peg.1095)

70. stearoyl-lipoteichoic acid synthesis (n=24), linked, N-acetylglucosamine substituted, EC 2.7.8.-
   24 UDP-N-acetylglucosamine + Stearoyllipoteichoic acid (n=24), linked, unsubstituted <=> 24 UDP + Stearoyllipoteichoic acid (n=24), linked, N-acetyl-D-glucosamine  (cytosol_0)
   Genes: kb|g.1526.peg.2335

71. stearoyl-lipoteichoic acid synthesis (n=24), linked, glucose substituted, EC 2.4.1.52
   24 UDP-glucose + Stearoyllipoteichoic acid (n=24), linked, unsubstituted <=> 24 UDP + Stearoyllipoteichoic acid (n=24), linked, glucose substituted  (cytosol_0)
   Genes: kb|g.1526.peg.2145

72. stearoyl-lipoteichoic acid synthesis (n=24), unlinked, D-alanine substituted
   24 ATP + 24 D-Alanine + Stearoyllipoteichoic acid (n=24), linked, unsubstituted => 24 PPi + 24 AMP + Stearoyllipoteichoic acid (n=24), linked, D-alanine substituted  (cytosol_0)
   Genes: unknown gene

73. 3-methylbutanoyl-CoA:[acyl-carrier-protein] transferase, EC 2.3.1.0
   Isovaleryl-CoA + ACP <=> CoA + isovaleryl-ACP  (cytosol_0)
   Genes: kb|g.1526.peg.1688

74. 3-methylbutanoyl-ACP:malonyl-[acyl-carrier-protein] C-acyltransferase (decarboxylating), EC 2.3.1.0
   H+ + Malonyl-acyl-carrierprotein- + isovaleryl-ACP => CO2 + ACP + 5-methyl-3-oxo-hexanoyl-ACP  (cytosol_0)
   Genes: (kb|g.1526.peg.1907) and (kb|g.1526.peg.1587)

75. 14-methyl-pentadecanoyl-ACP:[acyl-carrier-protein] transferase, EC 2.3.1.0
   CoA + 14-methyl-pentadecanoyl-ACP <=> fa6coa + ACP  (cytosol_0)
   Genes: kb|g.1526.peg.1688

76. isohexadecanoyl-1-acylglycerol-3-phosphate O-acyltransferase, EC 2.3.1.51
   fa6coa + 1-isohexadecanoyl-sn-glycerol 3-phosphate => CoA + 1,2-diisohexadecanoyl-sn-glycerol 3-phosphate  (cytosol_0)
   Genes: kb|g.1526.peg.1526

77. isohexadecanoyl-phosphatidate cytidylyltransferase, EC 2.7.7.41
   CTP + 1,2-diisohexadecanoyl-sn-glycerol 3-phosphate <=> PPi + CDP-1,2-diisohexadecanoylglycerol  (cytosol_0)
   Genes: kb|g.1526.peg.1683

78. isohexadecanoyl-CDPdiacylglycerol:sn-glycerol-3-phosphate 3-phosphatidyltransferase, EC 2.7.8.5
   Glycerol-3-phosphate + CDP-1,2-diisohexadecanoylglycerol <=> CMP + Diisohexadecanoylphosphatidylglycerophosphate  (cytosol_0)
   Genes: kb|g.1526.peg.94

79. isohexadecanoyl-Phosphatidylglycerophosphate phosphohydrolase, EC 3.1.3.27
   H2O + Diisohexadecanoylphosphatidylglycerophosphate => Phosphate + H+ + Diisohexadecanoylphosphatidylglycerol  (cytosol_0)
   Genes: (kb|g.1526.peg.2077) or (kb|g.1526.peg.2653)

80. isohexadecanoyl-CDPdiacylglycerol-serine O-phosphatidyltransferase, EC 2.7.8.8
   L-Serine + CDP-1,2-diisohexadecanoylglycerol => CMP + H+ + Diisohexadecanoylphosphatidylserine  (cytosol_0)
   Genes: kb|g.1526.peg.2461

81. isohexadecanoyl-phosphatidylserine decarboxylase, EC 4.1.1.65
   2 H+ + Diisohexadecanoylphosphatidylserine <=> CO2 + Diisohexadecanoylphosphatidylethanolamine  (cytosol_0)
   Genes: kb|g.1526.peg.2302

82. isohexadecanoyl-glycerol-3-phosphate O-acyltransferase, EC 2.3.1.15
   Glycerol-3-phosphate + fa6coa => CoA + 1-isohexadecanoyl-sn-glycerol 3-phosphate  (cytosol_0)
   Genes: (kb|g.1526.peg.1036) and (kb|g.1526.peg.705)

83. 12-methyl-tridecanoyl-ACP:[acyl-carrier-protein] transferase, EC 2.3.1.0
   CoA + 12-methyl-tridecanoyl-ACP <=> fa1coa + ACP  (cytosol_0)
   Genes: kb|g.1526.peg.1688

84. isotetradecanoyl-glycerol-3-phosphate O-acyltransferase, EC 2.3.1.15
   Glycerol-3-phosphate + fa1coa => CoA + 1-isotetradecanoyl-sn-glycerol 3-phosphate  (cytosol_0)
   Genes: (kb|g.1526.peg.1036) and (kb|g.1526.peg.705)

85. isotetradecanoyl-1-acylglycerol-3-phosphate O-acyltransferase, EC 2.3.1.51
   fa1coa + 1-isotetradecanoyl-sn-glycerol 3-phosphate => CoA + 1,2-diisotetradecanoyl-sn-glycerol 3-phosphate  (cytosol_0)
   Genes: kb|g.1526.peg.1526

86. isotetradecanoyl-phosphatidate cytidylyltransferase, EC 2.7.7.41
   CTP + 1,2-diisotetradecanoyl-sn-glycerol 3-phosphate <=> PPi + CDP-1,2-diisotetradecanoylglycerol  (cytosol_0)
   Genes: kb|g.1526.peg.1683

87. isotetradecanoyl-CDPdiacylglycerol:sn-glycerol-3-phosphate 3-phosphatidyltransferase, EC 2.7.8.5
   Glycerol-3-phosphate + CDP-1,2-diisotetradecanoylglycerol <=> CMP + Diisotetradecanoylphosphatidylglycerophosphate  (cytosol_0)
   Genes: kb|g.1526.peg.94

88. isotetradecanoyl-Phosphatidylglycerophosphate phosphohydrolase, EC 3.1.3.27
   H2O + Diisotetradecanoylphosphatidylglycerophosphate => Phosphate + H+ + Diisotetradecanoylphosphatidylglycerol  (cytosol_0)
   Genes: (kb|g.1526.peg.2077) or (kb|g.1526.peg.2653)

89. isotetradecanoyl-CDPdiacylglycerol-serine O-phosphatidyltransferase, EC 2.7.8.8
   L-Serine + CDP-1,2-diisotetradecanoylglycerol => CMP + H+ + Diisotetradecanoylphosphatidylserine  (cytosol_0)
   Genes: kb|g.1526.peg.2461

90. isotetradecanoyl-phosphatidylserine decarboxylase, EC 4.1.1.65
   2 H+ + Diisotetradecanoylphosphatidylserine <=> CO2 + Diisotetradecanoylphosphatidylethanolamine  (cytosol_0)
   Genes: kb|g.1526.peg.2302

91. 12-methyl-tetra-decanoyl-ACP:[acyl-carrier-protein] transferase, EC 2.3.1.0
   CoA + 12-methyl-tetra-decanoyl-ACP <=> fa4coa + ACP  (cytosol_0)
   Genes: kb|g.1526.peg.1688

92. anteisopentadecanoyl-glycerol-3-phosphate O-acyltransferase, EC 2.3.1.15
   Glycerol-3-phosphate + fa4coa => CoA + 1-anteisopentadecanoyl-sn-glycerol 3-phosphate  (cytosol_0)
   Genes: (kb|g.1526.peg.1036) and (kb|g.1526.peg.705)

93. anteisopentadecanoyl-1-acylglycerol-3-phosphate O-acyltransferase, EC 2.3.1.51
   fa4coa + 1-anteisopentadecanoyl-sn-glycerol 3-phosphate => CoA + 1,2-dianteisopentadecanoyl-sn-glycerol 3-phosphate  (cytosol_0)
   Genes: kb|g.1526.peg.1526

94. anteisopentadecanoyl-phosphatidate cytidylyltransferase, EC 2.7.7.41
   CTP + 1,2-dianteisopentadecanoyl-sn-glycerol 3-phosphate <=> PPi + CDP-1,2-dianteisopentadecanoylglycerol  (cytosol_0)
   Genes: kb|g.1526.peg.1683

95. anteisopentadecanoyl-CDPdiacylglycerol-serine O-phosphatidyltransferase, EC 2.7.8.8
   L-Serine + CDP-1,2-dianteisopentadecanoylglycerol => CMP + H+ + Dianteisopentadecanoylphosphatidylserine  (cytosol_0)
   Genes: kb|g.1526.peg.2461

96. anteisopentadecanoyl-phosphatidylserine decarboxylase, EC 4.1.1.65
   2 H+ + Dianteisopentadecanoylphosphatidylserine <=> CO2 + Dianteisopentadecanoylphosphatidylethanolamine  (cytosol_0)
   Genes: kb|g.1526.peg.2302

97. anteisopentadecanoyl-CDPdiacylglycerol:sn-glycerol-3-phosphate 3-phosphatidyltransferase, EC 2.7.8.5
   Glycerol-3-phosphate + CDP-1,2-dianteisopentadecanoylglycerol <=> CMP + Dianteisopentadecanoylphosphatidylglycerophosphate  (cytosol_0)
   Genes: kb|g.1526.peg.94

98. anteisopentadecanoyl-Phosphatidylglycerophosphate phosphohydrolase, EC 3.1.3.27
   H2O + Dianteisopentadecanoylphosphatidylglycerophosphate => Phosphate + H+ + Dianteisopentadecanoylphosphatidylglycerol  (cytosol_0)
   Genes: (kb|g.1526.peg.2077) or (kb|g.1526.peg.2653)

99. 2-methylbutanoyl-CoA:[acyl-carrier-protein] transferase, EC 2.3.1.0
   2-Methylbutyryl-CoA + ACP <=> CoA + 2-methylbutyryl-ACP  (cytosol_0)
   Genes: kb|g.1526.peg.1688

100. 4-methyl-3-oxo-hexanoyl-ACP:malonyl-[acyl-carrier-protein] C-acyltransferase (decarboxylating), EC 2.3.1.0
   H+ + Malonyl-acyl-carrierprotein- + 2-methylbutyryl-ACP => CO2 + ACP + 4-methyl-3-oxo-hexanoyl-ACP  (cytosol_0)
   Genes: (kb|g.1526.peg.1907) and (kb|g.1526.peg.1587)

101. tetradecanoyl-ACP:[acyl-carrier-protein] transferase
   CoA + Myristoyl-ACP <=> Myristoyl-CoA + ACP  (cytosol_0)
   Genes: kb|g.1526.peg.1688

102. 15-methyl-hexa-decanoyl-ACP:[acyl-carrier-protein] transferase, EC 2.3.1.0
   CoA + 15-methyl-hexa-decanoyl-ACP <=> fa11coa + ACP  (cytosol_0)
   Genes: kb|g.1526.peg.1688

103. isoheptadecanoyl-1-acylglycerol-3-phosphate O-acyltransferase, EC 2.3.1.51
   fa11coa + 1-isoheptadecanoyl-sn-glycerol 3-phosphate => CoA + 1,2-diisoheptadecanoyl-sn-glycerol 3-phosphate  (cytosol_0)
   Genes: kb|g.1526.peg.1526

104. isoheptadecanoyl-phosphatidate cytidylyltransferase, EC 2.7.7.41
   CTP + 1,2-diisoheptadecanoyl-sn-glycerol 3-phosphate <=> PPi + CDP-1,2-diisoheptadecanoylglycerol  (cytosol_0)
   Genes: kb|g.1526.peg.1683

105. isoheptadecanoyl-CDPdiacylglycerol-serine O-phosphatidyltransferase, EC 2.7.8.8
   L-Serine + CDP-1,2-diisoheptadecanoylglycerol => CMP + H+ + Diisoheptadecanoylphosphatidylserine  (cytosol_0)
   Genes: kb|g.1526.peg.2461

106. isoheptadecanoyl-phosphatidylserine decarboxylase, EC 4.1.1.65
   2 H+ + Diisoheptadecanoylphosphatidylserine <=> CO2 + Diisoheptadecanoylphosphatidylethanolamine  (cytosol_0)
   Genes: kb|g.1526.peg.2302

107. isoheptadecanoyl-phosphatidic acid phosphatase, EC 3.1.3.4
   H2O + 1,2-diisoheptadecanoyl-sn-glycerol 3-phosphate => Phosphate + H+ + 1,2-Diisoheptadecanoyl-sn-glycerol  (cytosol_0)
   Genes: unknown gene

108. isoheptadecanoyl-UDP-glucosyltransferase (monoglucosyl)
   UDP-glucose + 1,2-Diisoheptadecanoyl-sn-glycerol => UDP + Monoglucosyl-1,2 diisoheptadecanoylglycerol  (cytosol_0)
   Genes: unknown gene

109. isoheptadecanoyl-UDP-glucosyltransferase (diglucosyl)
   UDP-glucose + Monoglucosyl-1,2 diisoheptadecanoylglycerol => UDP + Diglucosyl-1,2 diisoheptadecanoylglycerol  (cytosol_0)
   Genes: unknown gene

110. isoheptadecanoyl-lipoteichoic acid synthesis (n=24), linked, unsubstituted, EC 2.7.8.12
   24 CDPglycerol + Diglucosyl-1,2 diisoheptadecanoylglycerol <=> 24 CMP + Isoheptadecanoyllipoteichoic acid (n=24), linked, unsubstituted  (cytosol_0)
   Genes: (kb|g.1526.peg.1055) or (kb|g.1526.peg.1095)

111. isoheptadecanoyl-lipoteichoic acid synthesis (n=24), linked, N-acetylglucosamine substituted, EC 2.7.8.-
   24 UDP-N-acetylglucosamine + Isoheptadecanoyllipoteichoic acid (n=24), linked, unsubstituted <=> 24 UDP + Isoheptadecanoyllipoteichoic acid (n=24), linked, N-acetyl-D-glucosamine  (cytosol_0)
   Genes: kb|g.1526.peg.2335

112. isoheptadecanoyl-lipoteichoic acid synthesis (n=24), linked, glucose substituted, EC 2.4.1.52
   24 UDP-glucose + Isoheptadecanoyllipoteichoic acid (n=24), linked, unsubstituted <=> 24 UDP + Isoheptadecanoyllipoteichoic acid (n=24), linked, glucose substituted  (cytosol_0)
   Genes: kb|g.1526.peg.2145

113. isoheptadecanoyl-lipoteichoic acid synthesis (n=24), unlinked, D-alanine substituted
   24 ATP + 24 D-Alanine + Isoheptadecanoyllipoteichoic acid (n=24), linked, unsubstituted => 24 PPi + 24 AMP + Isoheptadecanoyllipoteichoic acid (n=24), linked, D-alanine substituted  (cytosol_0)
   Genes: unknown gene

114. isoheptadecanoyl-glycerol-3-phosphate O-acyltransferase, EC 2.3.1.15
   Glycerol-3-phosphate + fa11coa => CoA + 1-isoheptadecanoyl-sn-glycerol 3-phosphate  (cytosol_0)
   Genes: (kb|g.1526.peg.1036) and (kb|g.1526.peg.705)

115. 4-methyl-3-oxo-hexanoyl-ACP:NADP+ oxidoreductase, EC 1.1.1.0
   NADPH + H+ + 4-methyl-3-oxo-hexanoyl-ACP <=> NADP + 4-methyl-3-hydroxy-hexanoyl-ACP  (cytosol_0)
   Genes: (kb|g.1526.peg.641) or (kb|g.1526.peg.2235) or (kb|g.1526.peg.1614)

116. 4-methyl-3-hydroxy-hexanoyl-ACP hydro-lyase, EC 4.2.1.0
   4-methyl-3-hydroxy-hexanoyl-ACP <=> H2O + 4-methyl-trans-hex-2-enoyl-ACP  (cytosol_0)
   Genes: kb|g.1526.peg.1945